Fatty acid biosynthesis in an organism or community that the file does not name
Subsystem of iCZ843_H_2 (abzuniga22/gem3), a genome-scale metabolic model of an organism or community that the file does not name. It holds 6 reactions and 4 genes.
The model file names no subsystems; reactions are grouped by the subsystem or pathway that their identifiers have in BiGG, VMH, KEGG or MetaCyc, so a group may be only a fragment of its pathway.

reaction | equation | compartment | EC | gene rule | PMID
acyl-[acyl-carrier-protein] delta9-desaturase ((9Z)-n-C16:1) | 2 Reduced ferredoxin + 2 H+ + O2 + Palmitoyl-ACP (n-C16:0ACP) -> 2 Oxidized ferredoxin + 2 H2O + cis-hexadec-9-enoyl-[acyl-carrier protein] ((9Z)-n-C16:1) | chloroplast | - | (maker_Scaffold_1751-augustus-gene-0.11) or (maker_Scaffold_1276-augustus-gene-0.38) | -
stearoyl-[acyl-carrier-protein] delta9-desaturase ((9Z)-n-C18:1) | 2 Reduced ferredoxin + 2 H+ + O2 + Octadecanoyl-ACP (n-C18:0ACP) -> 2 Oxidized ferredoxin + 2 H2O + cis-octadec-9-enoyl-[acyl-carrier protein] ((9Z)-n-C18:1) | chloroplast | - | (maker_Scaffold_1751-augustus-gene-0.11) or (maker_Scaffold_1276-augustus-gene-0.38) | -
oleoyl-[acyl-carrier-protein] hydrolase ((9Z)-n-C18:1) | H2O + cis-octadec-9-enoyl-[acyl-carrier protein] ((9Z)-n-C18:1) -> acyl carrier protein + H+ + octadecenoate (18:1(9Z)) | chloroplast | - | maker_Scaffold_329-augustus-gene-0.180 | -
biotin carboxylase | ATP + Holo-[carboxylase] + Bicarbonate -> ADP + Carboxybiotin-carboxyl-carrier protein + Phosphate | chloroplast | 6.3.4.14, 6.4.1.1 | maker_Scaffold_178-augustus-gene-0.124 | -
fatty-acyl-ACP hydrolase (n-C18:0) | H2O + Octadecanoyl-ACP (n-C18:0ACP) -> acyl carrier protein + H+ + octadecanoate (n-C18:0) | chloroplast | 3.1.2.14 | maker_Scaffold_329-augustus-gene-0.180 | -
oleoyl-[acyl-carrier-protein] hydrolase ((11Z)-n-C18:1) | H2O + cis-octadec-11-enoyl-[acyl-carrier protein] ((11Z)-n-C18:1) -> acyl carrier protein + H+ + octadecenoate (18:1(11Z)) | chloroplast | 3.1.2.14 | maker_Scaffold_329-augustus-gene-0.180 | -

Genes: maker_Scaffold_1751-augustus-gene-0.11, maker_Scaffold_1276-augustus-gene-0.38, maker_Scaffold_178-augustus-gene-0.124, maker_Scaffold_329-augustus-gene-0.180